Path2Models BMID000000141633: Atrazine degradation
Organism: Gloeobacter violaceus (strain PCC 7421)
1 reaction and 1 gene.
The model assigns no subsystems; reactions are grouped by the KEGG pathway of their KEGG reaction, so a group may be only a fragment of its pathway. Arrows are two-way because the pipeline did not curate directions.

- 3 H(+) + urea-1-carboxylate + H2O <=> 2 CO(2) + 2 NH4(+) in the intracellular. urea-1-carboxylate amidohydrolase (EC 3.5.1.54), encoded by glr0961.